# Cardiolipin Biosynthesis CL(13:0/a-15:0/18:2(9Z,11Z)/18:2(9Z,11Z)) (PW272686)

Organism: Mus musculus
Category: Metabolic
Propagated by homology from PW198196

## Summary
Cardiolipin (CL) is an important component of the inner mitochondrial membrane where it constitutes about 20% of the total lipid composition. It is essential for the optimal function of numerous enzymes that are involved in mitochondrial energy metabolism (Wikipedia). Cardiolipin biosynthesis occurs mainly in the mitochondria, but there also exists an alternative synthesis route for CDP-diacylglycerol that takes place in the endoplasmic reticulum. This second route may supplement this pathway. All membrane-localized enzymes are coloured dark green in the image. First, dihydroxyacetone phosphate (or glycerone phosphate) from glycolysis is used by the cytosolic enzyme glycerol-3-phosphate dehydrogenase [NAD(+)] to synthesize sn-glycerol 3-phosphate. Second, the mitochondrial outer membrane enzyme glycerol-3-phosphate acyltransferase esterifies an acyl-group to the sn-1 position of sn-glycerol 3-phosphate to form 1-acyl-sn-glycerol 3-phosphate (lysophosphatidic acid or LPA). Third, the enzyme 1-acyl-sn-glycerol-3-phosphate acyltransferase converts LPA into phosphatidic acid (PA or 1,2-diacyl-sn-glycerol 3-phosphate) by esterifying an acyl-group to the sn-2 position of the glycerol backbone. PA is then transferred to the inner mitochondrial membrane to continue cardiolipin synthesis. Fourth, magnesium-dependent phosphatidate cytidylyltransferase catalyzes the conversion of PA into CDP-diacylglycerol. Fifth, CDP-diacylglycerol--glycerol-3-phosphate 3-phosphatidyltransferase synthesizes phosphatidylglycerophosphate (PGP). Sixth, phosphatidylglycerophosphatase and protein-tyrosine phosphatase dephosphorylates PGP to form phosphatidylglycerol (PG). Last, cardiolipin synthase catalyzes the synthesis of cardiolipin by transferring a phosphatidyl group from a second CDP-diacylglycerol to PG. It requires a divalent metal cation cofactor.

## Reactions among these elements
1. Dihydroxyacetone phosphate + NADH => Glycerol 3-phosphate + NAD; catalysed by Glycerol-3-phosphate dehydrogenase [NAD(+)], cytoplasmic (Gpd1)

## Proteins
Glycerol-3-phosphate dehydrogenase [NAD(+)], cytoplasmic (Gpd1, P13707); Glycerol-3-phosphate dehydrogenase [NAD(+)], cytoplasmic (Gpd1, Q5DTS5); 1-Acyl-sn-glycerol-3-phosphate acyltransferase epsilon (Agpat5, Q9D1E8); 1-acyl-sn-glycerol-3-phosphate acyltransferase epsilon (Agpat5, Q8CGN6); Phosphatidate cytidylyltransferase 2 (Cds2, Q99L43); Phosphatidate cytidylyltransferase 2 (Cds2, Q6NSU1); CDP-diacylglycerol--glycerol-3-phosphate 3-phosphatidyltransferase, mitochondrial (Pgs1, Q8BHF7); CDP-diacylglycerol--glycerol-3-phosphate 3-phosphatidyltransferase, mitochondrial (Pgs1, Q8R4R7); Phosphatidylglycerophosphatase and protein-tyrosine phosphatase 1 (Ptpmt1, Q66GT5); Phosphatidylglycerophosphatase and protein-tyrosine phosphatase 1 (Ptpmt1, Q9D622); Glycerol-3-phosphate acyltransferase; Cardiolipin synthase

## Genes in the diagram
Gpam, Crls1

## Metabolites
Anteisopentadecanoyl-CoA; CDP-DG(18:2(9Z,11Z)/18:2(9Z,11Z)); Coenzyme A; Cytidine monophosphate; Cytidine triphosphate; Dihydroxyacetone phosphate; Glycerol 3-phosphate; Hydrogen Ion; NAD; NADH; PG(16:0/16:0); Phosphate; Pyrophosphate; Tridecanoyl-CoA; Water